Lactobacillus delbrueckii subsp. bulgaricus strain DSM 20080 (Tjmoutinho/Lactobacillus): Arginine and proline metabolism
Organism: Lactobacillus delbrueckii subsp. bulgaricus
7 reactions and 6 genes.
The model file names no subsystems; reactions are grouped by the subsystem or pathway that their identifiers have in BiGG, VMH, KEGG or MetaCyc, so a group may be only a fragment of its pathway.

1. Creatinine iminohydrolase (rxn02090_c), EC 3.5.4.1, 3.5.4.21
   H2O + H+ + Creatinine <=> NH3 + N-Methylhydantoin  (cytosol)
   Genes: 1585_._24_._peg_._2010

2. L-ornithine carboxy-lyase (putrescine-forming) (rxn00470_c), EC 4.1.1.17
   Ornithine + H+ => CO2 + Putrescine  (cytosol)
   Genes: (1585_._24_._peg_._1678 or 1585_._24_._peg_._515) or 1585_._24_._peg_._1194

3. 1-Pyrroline-4-hydroxy-2-carboxylate aminohydrolase (decyclizing) (rxn01635_c), EC 3.5.4.22
   NH3 + 2,5-Dioxopentanoate => H2O + H+ + 1-Pyrroline-4-hydroxy-2-carboxylate  (cytosol)
   Genes: 1585_._24_._peg_._2012

4. L-glutamate 5-semialdehyde dehydratase (spontaneous) (rxn02374_c)
   L-Glutamate5-semialdehyde => H2O + H+ + 1-Pyrroline-5-carboxylate  (cytosol)

5. gamma-glutamyl-gamma aminobutyric acid dehydrogenase (rxn05127_c), EC 1.2.1.-
   H2O + NADP + gamma-glutamyl-gamma-butyraldehyde => NADPH + 2 H+ + gamma-Glutamyl-GABA  (cytosol)
   Genes: 1585_._24_._peg_._1287

6. 4-aminobutanal:NAD+ 1-oxidoreductase (rxn01851_c), EC 1.2.1.-, 1.2.1.19, 1.2.1.3
   H2O + NAD + 4-Aminobutanal => NADH + 2 H+ + GABA  (cytosol)
   Genes: 1585_._24_._peg_._1287

7. rxn05126 (rxn05126_c), EC 1.2.1.-
   H2O + NAD + gamma-glutamyl-gamma-butyraldehyde => NADH + 2 H+ + gamma-Glutamyl-GABA  (cytosol)
   Genes: 1585_._24_._peg_._1287

Genes: 1585_._24_._peg_._2010, 1585_._24_._peg_._1678, 1585_._24_._peg_._515, 1585_._24_._peg_._1194, 1585_._24_._peg_._2012, 1585_._24_._peg_._1287